Plant polysaccharide degradation in an organism or community that the file does not name
Subsystem of Leaf374 (apachecolab/GEM-Generation-Pipeline), a genome-scale metabolic model of an organism or community that the file does not name. It holds 3 reactions and 2 genes.

1. A-galactosidase (melibiose) (GALS3), EC 3.2.1.22
   H_2O + Melibiose => D-Galactose + D-Glucose  (cytosol)
   Genes: WP_228942841.1 or WP_228943406.1

2. Raffinose galactohydrolase (RAFGH), EC 3.2.1.22
   H_2O + Raffinose => D-Galactose + Sucrose  (cytosol)
   Genes: WP_228943406.1

3. Sucrose hydrolyzing enzyme (SUCR), EC 2.4.1.10, 2.4.1.4, 2.4.1.9, 3.2.1.10, 3.2.1.20, 3.2.1.26, 3.2.1.48
   H_2O + Sucrose => D-Fructose + D-Glucose  (cytosol)

Genes: WP_228942841.1, WP_228943406.1